Pathway: 2-Oxocarboxylic acid metabolism - Amygdalobacter nucleatus
KEGG pathway anq01210
Organism: Amygdalobacter nucleatus (Prokaryotes > Bacteria > Clostridia > Amygdalobacter)
Genes are placed on KEGG's reference pathway by orthology. The organism may not use every step.
Class: Pathway map

2-Oxocarboxylic acids, also called 2-oxo acids and alpha-keto acids, are the most elementary set of metabolites that includes pyruvate (2-oxopropanoate), 2-oxobutanoate, oxaloacetate (2-oxosuccinate) and 2-oxoglutarate. This diagram illustrates the architecture of chain extension and modification reaction modules for 2-oxocarboxylic acids. The chain extension module RM001 is a tricarboxylic pathway where acetyl-CoA derived carbon is used to extend the chain length by one. The chain modification modules RM002 (including RM032) and RM033, together with a reductive amination step (RC00006 or RC00036), generate basic and branched-chain amino acids, respectively. The modification module RM030 is used in the biosynthesis of glucosinolates, a class of plant secondary metabolites, for conversion to oxime followed by addition of thio-glucose moiety. Furthermore, the chain extension from 2-oxoadipate to 2-oxosuberate is followed by coenzyme B biosynthesis in methonogenic archaea.

Reactions:
* Pyruvate => Acetyl-CoA. 2 Reduced ferredoxin + Acetyl-CoA + CO2 + 2 H+ <=> 2 Oxidized ferredoxin + Pyruvate + CoA (R01196, EC 1.2.7.1). Catalysed by pyruvate-ferredoxin/flavodoxin oxidoreductase: nifJ (PYS63_05715).
* Pyruvate => Acetyl-CoA. Pyruvate + CoA + Oxidized flavodoxin <=> Acetyl-CoA + CO2 + Reduced flavodoxin (R10866, EC 1.2.8.1). Catalysed by pyruvate-ferredoxin/flavodoxin oxidoreductase: nifJ.

Modules complete in this genome:
* Pyruvate oxidation, pyruvate => acetyl-CoA (M00307)
